AGORA2 Lactobacillus rhamnosus LMS2 1: genome-scale metabolic model of Lactobacillus rhamnosus LMS2 1 (version 2.01)
AGORA2 reconstructs the metabolism of human-associated microbes: drafts from KBase/ModelSEED refined with the DEMETER pipeline (Heinken et al. 2023, PMID 36658342).

The model has 1934 reactions, 1659 metabolites and 841 genes. Metabolites by compartment: cytoplasm 1174, extracellular 485.
Reactions are grouped by the subsystem they have in other AGORA2 strains.

Subsystems (reactions, genes):
- Transport, extracellular: 495, 189
- Exchange/demand reaction: 495, 121
- Drug metabolism: 171, 3
- Glycerophospholipid metabolism: 102, 19
- Fatty acid synthesis: 89, 8
- Nucleotide interconversion: 65, 32
- Cell wall biosynthesis: 48, 27
- Glycolysis/gluconeogenesis: 31, 46
- Pyrimidine synthesis: 23, 17
- Pentose phosphate pathway: 21, 28
- Peptide metabolism: 18, 4
- Starch and sucrose metabolism: 18, 16
- Methionine and cysteine metabolism: 16, 21
- Pyruvate metabolism: 16, 25
- Folate metabolism: 14, 9
- Glycine, serine, alanine, and threonine metabolism: 14, 13
- Histidine metabolism: 13, 14
- Arginine and proline metabolism: 12, 17
- Fructose and mannose metabolism: 12, 19
- Galactose metabolism: 11, 13
- Pentose and glucuronate interconversions: 11, 13
- Purine synthesis: 11, 13
- Aminosugar metabolism: 11, 11
- Inositol phosphate metabolism: 10, 7
- Lysine metabolism: 9, 13
- Purine catabolism: 9, 7
- Fatty acid oxidation: 9, 5
- Plant polysaccharide degradation: 9, 8
- Glyoxylate and dicarboxylate metabolism: 9, 4
- Thiamine metabolism: 9, 13
- Tryptophan metabolism: 8, 10
- Valine, leucine, and isoleucine metabolism: 8, 6
- CoA synthesis: 8, 8
- Alanine and aspartate metabolism: 8, 14
- NAD metabolism: 8, 7
- Vitamin B6 metabolism: 7, 7
- Respiration: 7, 17
- Glutamate metabolism: 7, 6
- Transport: 7, 0
- Citric acid cycle: 6, 8
- Pyrimidine catabolism: 6, 5
- Butanoate metabolism: 5, 2
- Ubiquinone and other terpenoid-quinone biosynthesis: 5, 4
- Squalene and cholesterol synthesis: 5, 5
- Vitamin B2 metabolism: 5, 6
- Vitamin B12 metabolism: 4, 3
- Nucleotide salvage pathway: 4, 4
- Terpenoid backbone biosynthesis: 4, 4
- Cholesterol metabolism: 4, 4
- Reactions with no subsystem: 4, 1
- Benzoate degradation: 3, 4
- Tetrahydrobiopterin metabolism: 3, 1
- Propanoate metabolism: 3, 4
- Glutathione metabolism: 2, 5
- Biotin metabolism: 2, 3
- Heme synthesis: 2, 2
- Urea cycle: 2, 1
- Lipopolysaccharide biosynthesis: 2, 2
- Phenylalanine metabolism: 2, 7
- Tyrosine metabolism: 2, 7
- Ascorbate and aldarate metabolism: 1, 2
- Aminobenzoate degradation: 1, 1
- tRNA Charging: 1, 1
- Selenoamino acid metabolism: 1, 2
- Unassigned: 1, 3
- Oxidative phosphorylation: 1, 1
- Lipoate metabolism: 1, 2
- ROS detoxification: 1, 2
- Others: 1, 1
- Sulfur metabolism: 1, 2

Biomass reaction biomass525: 0.0078094 acyl carrier protein + 0.092476 Peptidoglycan polymer (n subunits) + 0.50006 L-alanine + 0.0078094 S-Adenosyl-L-methionine + 0.28827 L-arginine + 0.23468 L-asparagine + 0.23468 L-aspartate + 40.1701 ATP + 0.0078094 calcium(2+) + 0.0078094 Chloride + 0.0078094 Coenzyme A + 0.0078094 Co2+ + 0.12988 CTP + 0.0078094 Cu2+ + 0.08898 L-cysteine + 0.011747 dATP + 0.011747 dCTP + 0.011747 dGTP + DNA replication + 0.011747 dTTP + 0.0078094 Flavin adenine dinucleotide oxidized + 0.0078094 Fe2+ + 0.0078094 Fe3+ + 0.25601 L-glutamine + 0.25601 L-glutamate + 0.5958 Glycine + 0.001806 glycerol teichoic acid (n=45), linked, unsubstituted + 0.001806 glycerol teichoic acid (n=45), linked, D-ala substituted + 0.001806 glycerol teichoic acid (n=45), linked, glucose substituted + 0.2091 GTP + 34.7965 Water + 0.092623 L-histidine + 0.28255 L-isoleucine + 0.0078094 potassium + 0.43866 L-leucine + 0.33355 L-lysine + 0.14934 L-methionine + 0.0078094 magnesium + 0.0078094 Mn2+ + 0.0078094 Nicotinamide adenine dinucleotide + 0.0078094 Nicotinamide adenine dinucleotide phosphate + 0.18056 L-phenylalanine + 0.21543 L-proline + Protein biosynthesis + 0.0078094 Pyridoxal 5-phosphate + 0.0078094 Riboflavin + RNA transcription + 0.2097 L-serine + 0.0078094 sulfate + 0.001885 minor teichoic acid (acetylgalactosamine glucose phosphate, n=30) + 0.001806 teichuronic acid (GlcA + GalNac, 45 repeating unit) + 0.24665 L-threonine + 0.055157 L-tryptophan + 0.13425 L-tyrosine + 0.092476 Undecaprenyl diphosphate + 0.001806 UDP-D-glucuronate + 0.14027 UTP + 0.4116 L-valine + 0.0078094 Zinc => 0.092476 Peptidoglycan polymer (n-1 subunits) + 40 ADP + 0.0078094 apoprotein + Produced biomass + 40 proton + 39.9922 hydrogenphosphate + 0.6024 Diphosphate